SRR9206304.asm1 (Gibbons-Lab/2021_microbiome_course_data): Nucleotide Metabolism
Organism: an organism or community that the file does not name
46 reactions and 19 genes.
The model file names no subsystems; reactions are grouped by the subsystem or pathway that their identifiers have in BiGG, VMH, KEGG or MetaCyc, so a group may be only a fragment of its pathway.

- AMP + Inorganic triphosphate <-> ADP + Diphosphate in the cytosol. Adenylate kinase (Inorganic triphosphate) (EC 2.7.4.3), encoded by k141_248_12.
- AMP + Inorganic triphosphate <-> ADP + Diphosphate in the cytosol. Adenylate kinase (Inorganic triphosphate), encoded by k141_248_12.
- 5-amino-1-(5-phospho-D-ribosyl)imidazole + ATP + Bicarbonate -> 5-amino-1-(5-phospho-D-ribosyl)imidazole-4-carboxylate + ADP + H+ + Phosphate in the cytosol. NCAIR synthetase and NCAIR mutase, encoded by k141_57_43.
- L-Aspartate + Carbamoyl phosphate -> N-Carbamoyl-L-aspartate + H+ + Phosphate in the cytosol. Aspartate carbamoyltransferase, encoded by k141_173_13.
- ATP + Pyridoxamine -> ADP + Pyridoxamine 5'-phosphate + H+ in the cytosol. ATP pyridoxal 5'-phosphotransferase, encoded by k141_226_12.
- Cytidine + DTTP <-> CMP + DTDP + H+ in the cytosol. DTTP cytidine 5'-phosphotransferase, encoded by k141_42_10.
- CMP + H2O + H+ -> Ammonium + UMP in the cytosol. CMP deaminase (EC 3.5.4.12), encoded by k141_199_11 or k141_34_41.
- ATP + Ammonium + UTP -> ADP + CTP + 2 H+ + Phosphate in the cytosol. CTP synthase  NH3 (EC 6.3.4.2), encoded by k141_224_9.
- ATP + Cytidine -> ADP + CMP + H+ in the cytosol. Cytidine kinase (ATP), encoded by k141_42_10.
- Cytidine + GTP -> CMP + GDP + H+ in the cytosol. Cytidine kinase (GTP), encoded by k141_42_10.
- Cytidine + DGTP <-> CMP + DGDP + H+ in the cytosol. Cytidylate kinase (dCMP,dGTP), encoded by k141_42_10.
- Cytidine + DATP -> CMP + DADP + H+ in the cytosol. DATP cytidine 5'-phosphotransferase, encoded by k141_42_10.
- DATP + Uridine -> DADP + UMP + H+ in the cytosol. DATP uridine 5'-phosphotransferase, encoded by k141_42_10.
- Cytidine + DCTP -> CMP + DCDP + H+ in the cytosol. DCTP cytidine 5'-phosphotransferase, encoded by k141_42_10.
- DGTP + Uridine -> DGDP + UMP + H+ in the cytosol. DGTP uridine 5'-phosphotransferase, encoded by k141_42_10.
- (S)-Dihydroorotate + NAD+ -> H+ + NADH + Orotate in the cytosol. Dihydoorotic acid dehydrogenase NAD, encoded by k141_54_31 or (k141_43_5 and k141_43_6).
- ATP + Deoxyribose -> 2-Deoxy-D-ribose 5-phosphate + ADP + H+ in the cytosol. Deoxyribokinase, encoded by k141_221_27.
- DTTP + Uridine -> DTDP + UMP + H+ in the cytosol. DTTP uridine 5'-phosphotransferase, encoded by k141_42_10.
- Cytidine + DUTP -> CMP + DUDP + H+ in the cytosol. DUTP cytidine 5'-phosphotransferase, encoded by k141_42_10.
- DUTP + Uridine -> DUDP + UMP + H+ in the cytosol. DUTP uridine 5'-phosphotransferase, encoded by k141_42_10.
- ATP + L-Glutamate + TRNA (Glu) -> AMP + L-Glutamyl-tRNA(Glu) + Diphosphate in the cytosol. Glutamyl-tRNA synthetase, encoded by k141_93_8.
- 5-Methylcytosine + H2O + H+ -> Ammonium + Thymine in the cytosol. 5-Methylcytosine aminohydrolase (EC 3.5.4.1), encoded by k141_51_38.
- DITP(4-) + H2O -> DIMP C10H12N4O7P + Diphosphate + H+ in the cytosol. Nucleoside triphosphate pyrophosphorylase (ditp), encoded by k141_271_49.
- H2O + XTP -> Diphosphate + Xanthosine 5'-phosphate + H+ in the cytosol. Nucleoside triphosphate pyrophosphorylase (xtp), encoded by k141_271_49.
- DGTP + H2O -> DGMP + Diphosphate + H+ in the cytosol. Nucleoside triphosphate pyrophosphorylase (dgtp), encoded by k141_271_49.
- GTP + H2O -> GMP + Diphosphate + H+ in the cytosol. Nucleoside triphosphate pyrophosphorylase (gtp), encoded by k141_271_49.
- H2O + UTP -> Diphosphate + UMP + H+ in the cytosol. Nucleoside triphosphate pyrophosphorylase (utp), encoded by k141_271_49.
- H2O + ITP -> IMP + Diphosphate + H+ in the cytosol. Nucleoside triphosphate pyrophosphorylase (itp), encoded by k141_271_49.
- Adenosine + Phosphate <-> Adenine + Alpha-D-Ribose 1-phosphate in the cytosol. Purine-nucleoside phosphorylase (Adenosine), encoded by k141_185_28.
- Deoxyadenosine + Phosphate <-> 2-Deoxy-D-ribose 1-phosphate + Adenine in the cytosol. Purine-nucleoside phosphorylase (Deoxyadenosine), encoded by k141_185_28.
- Deoxyuridine + Phosphate <-> 2-Deoxy-D-ribose 1-phosphate + Uracil in the cytosol. Deoxyuridine phosphorylase, encoded by k141_185_28.
- Deoxyguanosine + Phosphate <-> 2-Deoxy-D-ribose 1-phosphate + Guanine in the cytosol. Purine-nucleoside phosphorylase (Deoxyguanosine), encoded by k141_185_28.
- Deoxyinosine + Phosphate <-> 2-Deoxy-D-ribose 1-phosphate + Hypoxanthine in the cytosol. Purine-nucleoside phosphorylase (Deoxyinosine), encoded by k141_185_28.
- Inosine + Phosphate <-> Hypoxanthine + Alpha-D-Ribose 1-phosphate in the cytosol. Purine-nucleoside phosphorylase (Inosine), encoded by k141_185_28.
- Phosphate + Xanthosine <-> Alpha-D-Ribose 1-phosphate + Xanthine in the cytosol. Purine-nucleoside phosphorylase (Xanthosine), encoded by k141_185_28.
- Guanosine + Phosphate -> Guanine + Alpha-D-Ribose 1-phosphate in the cytosol. Purine-nucleoside phosphorylase (Guanosine), encoded by k141_185_28.
- ATP + Thymidine -> ADP + DTMP + H+ in the cytosol. Thymidine kinase (ATP:thymidine), encoded by k141_186_2.
- Cytidine + UTP -> CMP + UDP + H+ in the cytosol. UTP cytidine 5'-phosphotransferase, encoded by k141_42_10.
- DCTP + Uridine -> DCDP + UMP + H+ in the cytosol. DCTP uridine 5'-phosphotransferase, encoded by k141_42_10.
- Uridine + UTP -> UDP + UMP + H+ in the cytosol. UTP uridine 5'-phosphotransferase, encoded by k141_42_10.
- ATP + Uridine -> ADP + UMP + H+ in the cytosol. Uridine kinase (ATP:Uridine), encoded by k141_42_10.
- GTP + Uridine -> GDP + UMP + H+ in the cytosol. Uridine kinase (GTP:Uridine), encoded by k141_42_10.
- ITP + Uridine -> IDP + UMP + H+ in the cytosol. Uridine kinase (ITP:Uridine), encoded by k141_42_10.
- Cytidine + ITP -> CMP + IDP + H+ in the cytosol. ITP cytidine 5'-phosphotransferase, encoded by k141_204_54.
- ATP + Deoxyuridine -> ADP + DUMP + H+ in the cytosol. Deoxyuridine kinase (ATP:Deoxyuridine), encoded by k141_186_2.
- DUMP + H2O -> Deoxyuridine + Phosphate in the cytosol. 5'-nucleotidase (dUMP), encoded by k141_186_2 or k141_57_12.